One subsystem of AGORA2 Escherichia coli KTE207, a genome-scale metabolic model of Escherichia coli KTE207, version 2.01: 4 reactions and 7 genes.

- H2O + N-Methyl-2-oxoglutaramate ⇌ 2-Oxoglutarate + methylammonium in the cytosol. N-Methyl-2-oxoglutaramate methylamidohydrolase, encoded by WP_001297937.1 or WP_001350194.1 or A15O_RS00165.
- p-Hydroxyphenylethanolamine ⇌ (4-hydroxyphenyl)acetaldehyde + Ammonium in the cytosol. Octopamine hydro-lyase (deaminating), encoded by A15O_RS08330 or WP_001313999.1.
- FAD + H2O + trimethylamine → FADH2 + H+ + Trimethylamine N-oxide in the cytosol. NADH:trimethylamine-N-oxide oxidoreductase, irreversible, encoded by A15O_RS14755 or A15O_RS10450.
- 2 H+ + NADH + Trimethylamine N-oxide → H2O + NAD+ + trimethylamine in the cytosol. NADH:trimethylamine-N-oxide oxidorductase, irreversible, encoded by A15O_RS10450 or A15O_RS14755.

Subsystem: Primary amine metabolism